One subsystem of phaeogem Phytophthora infestans, a genome-scale metabolic model of Phytophthora infestans: 10 reactions and 38 genes.

1. glycerate kinase
   D-glycerate + ATP => H+ + 2-phospho-D-glycerate + ADP  (cytosol)
   Genes: PITG_01896T0 and PITG_06924T0

2. 2-Phospho-D-glycerate hydro-lyase
   2-phospho-D-glycerate <=> phosphoenolpyruvate + H2O  (cytosol)
   Genes: (PITG_03700T0 and PITG_03698T0) or (PITG_16057T0) or (PITG_14195T0) or (PITG_20261T0)

3. phosphoenolpyruvate carboxylase
   phosphoenolpyruvate + hydrogencarbonate => phosphate + oxaloacetate  (cytosol)
   Genes: PITG_00165T0

4. (S)-malate:NAD+ oxidoreductase
   (S)-malate + NAD+ <=> oxaloacetate + NADH + H+  (cytosol)
   Genes: (PITG_21153T0 and PITG_13614T0) or (PITG_15476T0) or (PITG_03916T0) or (PITG_11088T0) or (PITG_13614T0)

5. 2-Phospho-D-glycerate 2,3-phosphomutase
   2-phospho-D-glycerate <=> 3-phospho-D-glycerate  (cytosol)
   Genes: (PITG_21697T0) or (PITG_07400T0) or (PITG_13749T0) or (PITG_09449T0) or (PITG_04850T0 and PITG_21359T0) or (PITG_03518T0) or (PITG_02734T0) or (PITG_02735T0) or (PITG_03516T0)

6. D-Glycerate:NADP+ 2-oxidoreductase
   D-glycerate + NAD(P)+ <=> hydroxypyruvate + NAD(P)H + H+  (cytosol)
   Genes: (PITG_06444T0 and PITG_16098T0 and PITG_16076T0 and PITG_16077T0 and PITG_16083T0) or (PITG_04031T0) or (PITG_04032T0) or (PITG_21053T0)

7. L-Serine:glyoxylate aminotransferase
   glyoxylate + L-serine <=> hydroxypyruvate + glycine  (cytosol)
   Genes: (PITG_06216T0 and PITG_11474T0) or (PITG_11472T0)

8. 5,10-Methylenetetrahydrofolate:glycine hydroxymethyltransferase
   L-serine + a tetrahydrofolate <=> glycine + a 5,10-methylenetetrahydrofolate + H2O  (cytosol)
   Genes: (PITG_14696T0) or (PITG_06427T0) or (PITG_15321T0) or (PITG_23108T0)

9. L-Serine:glyoxylate aminotransferase
   hydroxypyruvate + glycine <=> glyoxylate + L-serine  (cytosol)
   Genes: (PITG_06216T0 and PITG_11474T0) or (PITG_11472T0)

10. formaldehyde thf binding
   formaldehyde + a tetrahydrofolate => a 5,10-methylenetetrahydrofolate + H2O  (cytosol)

Subsystem: formaldehyde assimilation I (serine pathway)